Path2Models BMID000000142112: Glyoxylate and dicarboxylate metabolism
Organism: Geitlerinema sp. PCC 7407
18 reactions and 19 genes.
The model assigns no subsystems; reactions are grouped by the KEGG pathway of their KEGG reaction, so a group may be only a fragment of its pathway. Arrows are two-way because the pipeline did not curate directions.

1. isocitrate hydro-lyase (cis-aconitate-forming) (MNXR30609_i), EC 4.2.1.3
   H2O + cis-aconitate(3-) <-> isocitrate(3-)  (intracellular)
   Genes: GEI7407_1498

2. citrate hydro-lyase (cis-aconitate-forming) (MNXR443_i), EC 4.2.1.3, 4.2.1.4
   H2O + cis-aconitate(3-) <-> citrate  (intracellular)
   Genes: GEI7407_1498

3. acetyl-CoA:oxaloacetate C-acetyltransferase (thioester-hydrolysing) (MNXR1298_i), EC 2.3.3.1, 2.3.3.3, 4.1.3.7
   H2O + acetyl-CoA(4-) + oxaloacetate <-> H(+) + CoA + citrate  (intracellular)
   Genes: GEI7407_0053

4. L-Glutamate:ammonia ligase (ADP-forming) (MNXR32767_i), EC 6.3.1.2
   H(+) + L-glutamine zwitterion + ADP + phosphate <-> NH4(+) + ATP + L-glutamate  (intracellular)
   Genes: GEI7407_1575

5. glycine synthase (MNXR2758_i), EC 1.4.4.2, 1.8.1.4, 2.1.2.10
   glycine + (6S)-5,6,7,8-tetrahydrofolate + NAD(+) <-> NADH(2-) + CO(2) + NH4(+) + (6R)-5,10-methylenetetrahydrofolate  (intracellular)
   Genes: GEI7407_1074 or GEI7407_0777

6. 5,10-Methylenetetrahydrofolate:glycine hydroxymethyltransferase (MNXR2619_i), EC 2.1.2.1
   (6R)-5,10-methylenetetrahydrofolate + H2O + glycine <-> L-serine + (6S)-5,6,7,8-tetrahydrofolate  (intracellular)
   Genes: GEI7407_0006 or GEI7407_0777

7. L-Serine:glyoxylate aminotransferase (MNXR5465_i), EC 2.6.1.45
   L-serine + glyoxylate <-> glycine + 3-hydroxypyruvate  (intracellular)
   Genes: GEI7407_0006

8. 10-Formyltetrahydrofolate amidohydrolase (MNXR2317_i), EC 3.5.1.10
   H2O + 10-formyltetrahydrofolate(2-) <-> H(+) + formate + (6S)-5,6,7,8-tetrahydrofolate  (intracellular)
   Genes: GEI7407_3603

9. (S)-malate:NAD+ oxidoreductase (MNXR3464_i), EC 1.1.1.299, 1.1.1.37, 1.1.1.38
   H(+) + NADH(2-) + oxaloacetate <-> NAD(+) + (S)-malate  (intracellular)
   Genes: GEI7407_3380

10. Glycolate:NAD+ oxidoreductase (MNXR2759_i), EC 1.1.1.26, 1.1.1.29, 1.1.1.79
   H(+) + NADH(2-) + glyoxylate <-> glycolate + NAD(+)  (intracellular)
   Genes: GEI7407_2439 or GEI7407_2440

11. Glycolate:oxygen 2-oxidoreductase (MNXR2764_i), EC 1.1.3.-, 1.1.3.15
   hydrogen peroxide + glyoxylate <-> glycolate + dioxygen  (intracellular)
   Genes: GEI7407_2439 or GEI7407_2440

12. 2-Phosphoglycolate phosphohydrolase (MNXR4193_i), EC 3.1.3.18
   H2O + 2-phosphonatoglycolate(3-) <-> glycolate + phosphate  (intracellular)
   Genes: GEI7407_1121

13. glycolate:NADP+ oxidoreductase (MNXR2760_i), EC 1.1.1.26, 1.1.1.79
   H(+) + NADPH + glyoxylate <-> glycolate + NADP(+)  (intracellular)
   Genes: GEI7407_2439 or GEI7407_2440

14. glycolate:acceptor 2-oxidoreductase (MNXR56637_i), EC 1.1.99.14
   AH2 + glyoxylate <-> glycolate + an oxidized electron acceptor  (intracellular)
   Genes: GEI7407_2439 or GEI7407_2440

15. D-Ribulose 1,5-bisphosphate oxygenase (MNXR13127_i), EC 4.1.1.-, 4.1.1.39
   2 H(+) + 3-phospho-D-glycerate + 2-phosphonatoglycolate(3-) <-> D-ribulose 1,5-bisphosphate(4-) + dioxygen  (intracellular)
   Genes: GEI7407_3808 or GEI7407_3810 or GEI7407_0035 or GEI7407_0300 or GEI7407_2723

16. hydrogen-peroxide:hydrogen-peroxide oxidoreductase (MNXR1045_i), EC 1.11.1.21, 1.11.1.6
   2 H2O + dioxygen <-> 2 hydrogen peroxide  (intracellular)
   Genes: GEI7407_1834

17. ATP:(R)-glycerate 3-phosphotransferase (MNXR2756_i), EC 2.7.1.31
   H(+) + 3-phospho-D-glycerate + ADP <-> D-glycerate + ATP  (intracellular)
   Genes: GEI7407_0403

18. 4-hydroxy-2-oxoglutarate glyoxylate-lyase (pyruvate-forming) (MNXR1487_i), EC 4.1.1.3, 4.1.2.14, 4.1.3.16
   pyruvate + glyoxylate <-> 4-hydroxy-2-oxoglutarate(2-)  (intracellular)
   Genes: GEI7407_3016

Genes: GEI7407_1498, GEI7407_0053, GEI7407_3380, GEI7407_1575, GEI7407_0403, GEI7407_0006, GEI7407_0777, GEI7407_3016, GEI7407_3603, GEI7407_2439, GEI7407_2440, GEI7407_3808, GEI7407_3810, GEI7407_0035, GEI7407_0300, GEI7407_2723, GEI7407_1121, GEI7407_1074, GEI7407_1834